Reactions with no subsystem in Rubrobacter xylanophilus (strain DSM 9941 / NBRC 16129) (part 1 of 5)
Subsystem of Path2Models BMID000000141687, a genome-scale metabolic model of Rubrobacter xylanophilus (strain DSM 9941 / NBRC 16129). It holds 755 reactions and 502 genes.

reaction | equation | compartment | EC | gene rule | PMID
MNXR48459_i: 3-methyl-2-oxobutanoate:[dihydrolipoyllysine-residue (2-methylpropanoyl)transferase] lipoyllysine 2-oxidoreductase (decarboxylating, acceptor-2-methylpropanoylating) | H(+) + 3-methyl-2-oxobutanoate + Enzyme N6-(lipoyl)lysine <-> CO(2) + [Dihydrolipoyllysine-residue (2-methylpropanoyl)transferase] S-(2-methylpropanoyl)dihydrolipoyllysine | intracellular | 1.2.4.4 | Rxyl_2479 or Rxyl_2480 | -
MNXR48658_i: (S)-3-Methyl-2-oxopentanoate:[dihydrolipoyllysine-residue (2-methylpropanoyl)transferase] lipoyllysine 2-oxidoreductase (decarboxylating, acceptor-2-methylpropanoylating) | H(+) + (S)-3-methyl-2-oxovalerate + Enzyme N6-(lipoyl)lysine <-> CO(2) + [Dihydrolipoyllysine-residue (2-methylpropanoyl)transferase] S-(2-methylbutanoyl)dihydrolipoyllysine | intracellular | 1.2.4.4 | Rxyl_2479 or Rxyl_2480 | -
MNXR48460_i: 4-methyl-2-oxopentanoate:[dihydrolipoyllysine-residue (2-methylpropanoyl)transferase] lipoyllysine 2-oxidoreductase (decarboxylating, acceptor-2-methylpropanoylating) | H(+) + 4-methyl-2-oxopentanoate + Enzyme N6-(lipoyl)lysine <-> CO(2) + [Dihydrolipoyllysine-residue (2-methylpropanoyl)transferase] S-(3-methylbutanoyl)dihydrolipoyllysine | intracellular | 1.2.4.4 | Rxyl_2479 or Rxyl_2480 | -
MNXR4132_i: pyruvate:NAD+ 2-oxidoreductase (CoA-acetylating) | CoA + pyruvate + NAD(+) <-> NADH(2-) + CO(2) + acetyl-CoA(4-) | intracellular | 1.2.1.-, 1.2.1.51, 1.2.4.1, 1.8.1.4, 2.3.1.12 | Rxyl_0348 or Rxyl_0349 or Rxyl_0350 or Rxyl_0920 or Rxyl_0921 or Rxyl_2324 or Rxyl_2325 or Rxyl_2403 or Rxyl_2404 or Rxyl_2405 or Rxyl_2549 or Rxyl_3050 or MetaCyc_GH8O_2604_MONOMER | -
MNXR48676_i: Acetyl-CoA:carbon-dioxide ligase (ADP-forming) | acetyl-CoA(4-) + Carboxybiotin-carboxyl-carrier protein <-> malonyl-CoA(5-) + Holo-[carboxylase] | intracellular | 6.4.1.2 | Rxyl_0035 or Rxyl_0036 or Rxyl_0236 or Rxyl_1572 or Rxyl_2087 or Rxyl_2088 or Rxyl_2464 | -
MNXR48675_i: biotin-carboxyl-carrier-protein:carbon-dioxide ligase (ADP-forming) | ATP + bicarbonate + Holo-[carboxylase] <-> Carboxybiotin-carboxyl-carrier protein + ADP + phosphate | intracellular | 6.3.4.14 | Rxyl_0036 or Rxyl_1572 or Rxyl_2464 or Rxyl_0035 or Rxyl_0236 or Rxyl_2087 or Rxyl_2088 | -
R10219_i: Tetrahydrosarcinapterin + Acetyl-CoA <=> 5-Methyl-H4SPT + CoA + CO | 5,6,7,8-tetrahydrosarcinapterin + acetyl-CoA(4-) <-> 5-methyltetrahydrosarcinapterin(4-) + CoA + carbon monoxide(1+) | intracellular | 2.3.1.- | Rxyl_0111 or Rxyl_0113 or Rxyl_1872 or Rxyl_1874 or Rxyl_2837 | -
MNXR58194_i | 3 H(+) + acetate + 2-Hydroxyglutaryl-CoA <-> 4 H(+) + acetyl-CoA(4-) + (R)-2-hydroxyglutarate | intracellular | 2.8.3.12 | MetaCyc_GH8O_1613_MONOMER or MetaCyc_GH8O_1614_MONOMER | -
MNXR8462_i: (E)-Glutaconate CoA-transferase | acetate + trans-glutaconyl-CoA <-> acetyl-CoA(4-) + (E)-glutaconate(2-) | intracellular | 2.8.3.12 | MetaCyc_GH8O_1613_MONOMER or MetaCyc_GH8O_1614_MONOMER | -
MNXR61944_i | H(+) + NADH(2-) + acetyl-CoA(4-) + NADPH + malonyl-CoA <-> CoA + CO(2) + acyl-CoA + NADP(+) + NAD(+) | intracellular | 2.3.1.86 | MetaCyc_GH8O_2389_MONOMER | -
MNXR595_i: 2-Oxoglutarate dehydrogenase complex | CoA + 2-oxoglutarate + NAD(+) <-> NADH(2-) + CO(2) + succinyl-CoA(5-) | intracellular | 1.2.1.52, 1.2.4.2, 1.8.1.4, 2.3.1.61 | Rxyl_2534 or Rxyl_2535 or Rxyl_2549 | -
MNXR48458_i: 2-oxoglutarate:[dihydrolipoyllysine-residue succinyltransferase]-lipoyllysine 2-oxidoreductase (decarboxylating, acceptor-succinylating) | 2 H(+) + 2-oxoglutarate + Enzyme N6-(lipoyl)lysine <-> CO(2) + [Dihydrolipoyllysine-residue succinyltransferase] S-succinyldihydrolipoyllysine | intracellular | 1.2.4.2 | Rxyl_2534 or Rxyl_2535 or Rxyl_2549 | -
MNXR55423_i: R09094 | H(+) + formate <-> CO(2) + H2 | intracellular | - | Rxyl_2724 or Rxyl_2725 or MetaCyc_GH8O_149_MONOMER | -
MNXR5662_i: RXN-13158.c | NAD(+) + (2R,3S)-3-isopropylmalate(2-) <-> NADH(2-) + CO(2) + 4-methyl-2-oxopentanoate | intracellular | 1.1.1.85 | Rxyl_3130 or MetaCyc_GH8O_3192_MONOMER | -
MNXR61624_i | CoA + 4-methyl-2-oxopentanoate + NAD(+) <-> NADH(2-) + CO(2) + isovaleryl-CoA | intracellular | 1.2.1.- | MetaCyc_GH8O_2535_MONOMER | -
MNXR63858_i | an oxidized electron-transfer flavoprotein + isovaleryl-CoA <-> a reduced electron-transfer flavoprotein + 3-methylcrotonyl-CoA | intracellular | 1.3.8.4 | - | -
MNXR20180_i | crotonoyl-CoA(4-) + a reduced electron-transfer flavoprotein <-> an oxidized electron-transfer flavoprotein + butanoyl-CoA | intracellular | 1.3.8.1 | MetaCyc_GH8O_1741_MONOMER or MetaCyc_GH8O_2537_MONOMER | -
MNXR24757_i | H2O + an oxidized electron-transfer flavoprotein + sarcosine <-> a reduced electron-transfer flavoprotein + glycine + formaldehyde | intracellular | 1.5.8.3 | - | -
MNXR36760_i | an oxidized electron-transfer flavoprotein + 2-methylbutanoyl-CoA <-> a reduced electron-transfer flavoprotein + 2-methylbut-2-enoyl-CoA | intracellular | 1.3.8.5 | - | -
MNXR64201_i | H2O + 2-methylbut-2-enoyl-CoA <-> 2-methyl-3-hydroxybutyryl-CoA | intracellular | 4.2.1.17 | MetaCyc_GH8O_1902_MONOMER or MetaCyc_GH8O_248_MONOMER or MetaCyc_GH8O_377_MONOMER or MetaCyc_GH8O_1782_MONOMER or MetaCyc_GH8O_1796_MONOMER or MetaCyc_GH8O_1875_MONOMER or MetaCyc_GH8O_2092_MONOMER or MetaCyc_GH8O_2323_MONOMER or MetaCyc_GH8O_2391_MONOMER or MetaCyc_GH8O_2418_MONOMER | -
MNXR61443_i | H(+) + NADH(2-) + 2-methylacetoacetyl-CoA(4-) <-> 2-methyl-3-hydroxybutyryl-CoA + NAD(+) | intracellular | 1.1.1.178 | MetaCyc_GH8O_378_MONOMER | -
MNXR15207_i: 2-Propyn-1-al:NAD+ oxidoreductase | H2O + prop-2-ynal + NAD(+) <-> 2 H(+) + NADH(2-) + propynoate | intracellular | 1.2.1.3 | Rxyl_0544 or Rxyl_2925 | -
MNXR2968_i: L-Histidinol:NAD+ oxidoreductase | 3 H(+) + 2 NADH(2-) + L-histidine zwitterion <-> L-histidinol(1+) + H2O + 2 NAD(+) | intracellular | 1.1.1.23 | Rxyl_1102 or MetaCyc_GH8O_1120_MONOMER | -
MNXR8926_i: Secondary_alcohol:NAD+ oxidoreductase | H(+) + NADH(2-) + ketone <-> a secondary alcohol + NAD(+) | intracellular | 1.1.1.1, 1.1.1.- | MetaCyc_GH8O_210_MONOMER or MetaCyc_GH8O_258_MONOMER or MetaCyc_GH8O_699_MONOMER or MetaCyc_GH8O_947_MONOMER or MetaCyc_GH8O_953_MONOMER or MetaCyc_GH8O_1591_MONOMER or MetaCyc_GH8O_1792_MONOMER or MetaCyc_GH8O_2100_MONOMER or MetaCyc_GH8O_2150_MONOMER or MetaCyc_GH8O_2429_MONOMER or MetaCyc_GH8O_2449_MONOMER or MetaCyc_GH8O_2633_MONOMER or MetaCyc_GH8O_3215_MONOMER | -
MNXR56309_i: NADH:acceptor oxidoreductase | H(+) + NADH(2-) + an oxidized electron acceptor <-> AH2 + NAD(+) | intracellular | 1.6.99.3, 1.6.99.5 | MetaCyc_GH8O_1130_MONOMER or MetaCyc_GH8O_1667_MONOMER or MetaCyc_GH8O_126_MONOMER or MetaCyc_GH8O_127_MONOMER or MetaCyc_GH8O_128_MONOMER or MetaCyc_GH8O_1659_MONOMER or MetaCyc_GH8O_1660_MONOMER or MetaCyc_GH8O_1661_MONOMER or MetaCyc_GH8O_1832_MONOMER or MetaCyc_GH8O_1834_MONOMER or MetaCyc_GH8O_3207_MONOMER or MetaCyc_GH8O_3210_MONOMER | -
MNXR56677_i: succinate:acceptor oxidoreductase | AH2 + fumarate(2-) <-> succinate(2-) + an oxidized electron acceptor | intracellular | 1.3.99.1 | Rxyl_0011 or Rxyl_0012 or Rxyl_0355 or MetaCyc_GH8O_360_MONOMER | -
MNXR57817_i: hydrogen:(acceptor) oxidoreductase | AH2 <-> an oxidized electron acceptor + H2 | intracellular | 1.12.1.2, 1.12.2.1, 1.12.99.6 | - | -
MNXR63540_i | 2 H2O + crocetin dialdehyde + an oxidized electron acceptor <-> 4 H(+) + AH2 + crocetin | intracellular | 1.2.99.3 | MetaCyc_GH8O_1590_MONOMER | -
MNXR56597_i: (R)-2-hydroxy-acid:acceptor 2-oxidoreductase | pyruvate + AH2 <-> (R)-lactate + an oxidized electron acceptor | intracellular | 1.1.99.6 | MetaCyc_GH8O_625_MONOMER or MetaCyc_GH8O_2825_MONOMER | -
MNXR63485_i | AH2 + poly(sulfide) macromolecule <-> poly(sulfide) macromolecule + hydrogen sulfide + an oxidized electron acceptor | intracellular | 1.97.1.3 | MetaCyc_GH8O_2785_MONOMER | -
MNXR37787_i | H(+) + poly(sulfide) macromolecule <-> elemental sulfur + hydrogen sulfide | intracellular | - | - | -
MNXR24790_i | elemental sulfur + glutathione <-> S-sulfanylglutathionate(1-) | intracellular | - | - | -
MNXR37333_i | 2 H(+) + 2 S-sulfanylglutathionate(1-) <-> bisorganyltrisulfane + hydrogen sulfide | intracellular | - | - | -
MNXR63990_i | 2 5'-deoxyadenosine + 2 L-methionine zwitterion + a [lipoyl-carrier protein] N6-lipoyl-L-lysine <-> 2 S-adenosyl-L-methionine + a [lipoyl-carrier protein] N6-octanoyl-L-lysine + 2 hydrogen sulfide | intracellular | 2.8.1.8 | MetaCyc_GH8O_2603_MONOMER | -
MNXR63989_i | an octanoyl-[acp] + lipoylprotein <-> a [lipoyl-carrier protein] N6-octanoyl-L-lysine + holo-[acyl-carrier protein] | intracellular | 2.3.1.181 | MetaCyc_GH8O_2602_MONOMER | -
MNXR63877_i | ATP + octanoate + lipoylprotein <-> diphosphate(3-) + AMP + a [lipoyl-carrier protein] N6-octanoyl-L-lysine | intracellular | - | - | -
MNXR59141_i: Deoxynucleoside triphosphate:DNA deoxynucleotidyltransferase | 2'-deoxyribonucleoside triphosphate + DNA <-> diphosphate(3-) + DNA | intracellular | 2.7.7.31, 2.7.7.49, 2.7.7.7 | MetaCyc_GH8O_2_MONOMER or MetaCyc_GH8O_1114_MONOMER or MetaCyc_GH8O_1545_MONOMER or MetaCyc_GH8O_1956_MONOMER or MetaCyc_GH8O_1996_MONOMER or MetaCyc_GH8O_2062_MONOMER or MetaCyc_GH8O_2497_MONOMER or MetaCyc_GH8O_3228_MONOMER | -
MNXR61655_i | H2O + a RNA-DNA hybrid <-> DNA + a nucleoside monophosphate | intracellular | 3.1.26.4 | MetaCyc_GH8O_803_MONOMER or MetaCyc_GH8O_1418_MONOMER | -
MNXR38001_i | a tRNA precursor with a 5' extension and a short 3' extension <-> a tRNA precursor with a 5' extension + a nucleoside monophosphate | intracellular | 3.1.13.5 | - | -
MNXR24308_i | a tRNA precursor with a 5' extension <-> a single-stranded RNA + an uncharged tRNA | intracellular | 3.1.26.5 | MetaCyc_GH8O_3279_MONOMER | -
MNXR19665_i | a tRNA precursor with a 5' extension and a short 3' extension <-> a single-stranded RNA + a tRNA precursor with a short 3' extension | intracellular | 3.1.26.5 | MetaCyc_GH8O_3279_MONOMER | -
MNXR19663_i | RNase III mRNA processing substrate <-> RNase III processing product mRNA + 2 a single-stranded RNA | intracellular | 3.1.26.3 | MetaCyc_GH8O_1409_MONOMER | -
MNXR38002_i | a tRNA precursor with a short 3' extension <-> an uncharged tRNA + a nucleoside monophosphate | intracellular | 3.1.13.5 | - | -
MNXR38000_i | ribonucleoside diphosphate + an uncharged tRNA <-> a tRNA precursor with a short 3' extension + phosphate | intracellular | 2.7.7.56 | - | -
MNXR36394_i: 5'-ribonucleotide phosphohydrolase | H2O + a nucleoside monophosphate <-> ribonucleoside + phosphate | intracellular | 3.1.3.31, 3.1.3.5 | MetaCyc_GH8O_2361_MONOMER | -
MNXR37944_i | a tRNA precursor with a 5' extension and a long 3' trailer <-> a tRNA precursor with a 5' extension + a nucleoside monophosphate | intracellular | 3.1.13.1 | MetaCyc_GH8O_1638_MONOMER | -
MNXR37999_i | ribonucleoside diphosphate + a tRNA precursor with a 5' extension <-> a tRNA precursor with a 5' extension and a short 3' extension + phosphate | intracellular | 2.7.7.56 | - | -
MNXR24313_i | a polycistronic tRNA precursor <-> a tRNA precursor with a 5' extension and a short 3' extension + a polycistronic tRNA precursor | intracellular | 3.1.26.12 | - | -
MNXR37998_i | a tRNA precursor with a 5' extension and a long 3' trailer <-> a tRNA precursor with a 5' extension and a short 3' extension + a nucleoside monophosphate | intracellular | 3.1.13.1 | MetaCyc_GH8O_1443_MONOMER | -
MNXR62054_i | H2O + a dinucleotide (nucleic acid) <-> 2 H(+) + 2 a nucleoside monophosphate | intracellular | 3.6.1.9 | MetaCyc_GH8O_1199_MONOMER or MetaCyc_GH8O_2049_MONOMER | -
RXN0-7023 | RNase R degradation substrate RNA: + H2O <-> a nucleoside monophosphate + a diribonucleotide: | intracellular | - | MetaCyc_GH8O_1638_MONOMER | -
MNXR24306_i | a polycistronic tRNA precursor <-> a polycistronic tRNA precursor + a tRNA precursor with a 5' extension and a long 3' trailer | intracellular | 3.1.26.12 | - | -
MNXR61738_i | DNA + an alkylated nucleobase <-> an alkylated DNA + H2O | intracellular | 3.2.2.21 | MetaCyc_GH8O_1233_MONOMER | -
MNXR36914_i | DNA + 2,6-diamino-5-formamido-4-hydroxypyrimidine <-> a DNA containing ring-opened 7-methylguanine + H2O | intracellular | 3.2.2.23 | MetaCyc_GH8O_1820_MONOMER or MetaCyc_GH8O_2484_MONOMER or MetaCyc_GH8O_2605_MONOMER | -
MNXR61938_i | DNA + NAD(+) + (deoxynucleotides)(m) <-> AMP + beta-nicotinamide D-ribonucleotide + (deoxynucleotides)(m) | intracellular | 6.5.1.2 | MetaCyc_GH8O_331_MONOMER | -
MNXR63945_i | H(+) + diphosphate(3-) + GTP <-> H(+) + guanosine 3'-diphosphate 5'-triphosphate + H2O | intracellular | 3.1.7.2 | MetaCyc_GH8O_1362_MONOMER | -
MNXR62071_i | ATP + messenger RNA <-> diphosphate(3-) + messenger RNA | intracellular | 2.7.7.19 | MetaCyc_GH8O_2863_MONOMER | -
MNXR63733_i | H(+) + diphosphate(3-) + CO(2) + demethylmenaquinol-11 <-> H(+) + all-trans-undecaprenyl diphosphate(3-) + 1,4-dihydroxy-2-naphthoate | intracellular | 2.5.1.74 | - | -
MNXR63708_i | H(+) + all-trans-Heptaprenyl diphosphate + 1,4-dihydroxy-2-naphthoate <-> diphosphate(3-) + CO(2) + demethylmenaquinol-7 | intracellular | 2.5.1.74 | MetaCyc_GH8O_2002_MONOMER | -
MNXR62488_i | H(+) + menaquinol-7 + S-adenosyl-L-homocysteine <-> S-adenosyl-L-methionine + demethylmenaquinol-7 | intracellular | 2.1.1.163 | MetaCyc_GH8O_2008_MONOMER | -
MNXR57577_i | 3 H(+) + 5'-deoxyadenosine + formate + L-methionine zwitterion + 4-amino-2-methyl-5-phosphonatomethylpyrimidine(2-) + carbon monoxide <-> S-adenosyl-L-methionine + 5-amino-1-(5-phosphonato-D-ribosyl)imidazol-3-ium | intracellular | 4.1.99.17 | - | -
MNXR49698_i | S-adenosyl-L-homocysteine + a methylated methyl acceptor <-> S-adenosyl-L-methionine + a demethylated methyl acceptor | intracellular | 2.1.1.- | - | -
MNXR9218_i | 2 H(+) + S-adenosyl-L-homocysteine + cobalt-precorrin-6A <-> S-adenosyl-L-methionine + cobalt-precorrin-5B | intracellular | 2.1.1.195 | MetaCyc_GH8O_648_MONOMER | -
MNXR9226_i | H2O + cobalt-precorrin-5A <-> H(+) + cobalt-precorrin-5B + acetaldehyde | intracellular | 3.7.1.12 | MetaCyc_GH8O_650_MONOMER | -
MNXR8202_i: fluoroacetaldehyde:L-threonine aldehydetransferase | 4-fluoro-L-threonine zwitterion + acetaldehyde <-> L-threonine zwitterion + fluoroacetaldehyde | intracellular | 2.2.1.8 | - | -
MNXR8037_i: fluoroacetaldehyde:NAD+ oxidoreductase | H2O + fluoroacetaldehyde + NAD(+) <-> 2 H(+) + NADH(2-) + fluoroacetate | intracellular | 1.2.1.69 | - | -
MNXR23444_i | H(+) + NADH(2-) + FMNH2 + dioxygen <-> 5,6-dimethylbenzimidazole + D-erythrose 4-phosphate(2-) + unknown + NAD(+) | intracellular | 1.14.99.40 | - | -
MNXR62045_i | 5 H(+) + NADH(2-) + L-glutamine residue <-> 4 H(+) + an ubiquinol + NAD(+) | intracellular | 1.6.5.3 | MetaCyc_GH8O_130_MONOMER or MetaCyc_GH8O_1662_MONOMER or MetaCyc_GH8O_1666_MONOMER or MetaCyc_GH8O_1668_MONOMER or MetaCyc_GH8O_1833_MONOMER or MetaCyc_GH8O_1665_MONOMER | -
MNXR61449_i | 2 a reduced c-type cytochrome + L-glutamine residue <-> an ubiquinol + 2 ferricytochrome c | intracellular | 1.10.2.2 | - | -
MNXR63912_i | H(+) + NADH(2-) + L-glutamine residue <-> an ubiquinol + NAD(+) | intracellular | 1.6.5.3, 1.6.5.9 | MetaCyc_GH8O_1662_MONOMER or MetaCyc_GH8O_1833_MONOMER | -
MNXR63900_i | L-glutamine residue + sn-glycerol 3-phosphate(2-) <-> an ubiquinol + glycerone phosphate | intracellular | 1.1.5.3 | MetaCyc_GH8O_1086_MONOMER | -
MNXR63940_i | nitrite + H2O + L-glutamine residue <-> an ubiquinol + nitrate | intracellular | 1.7.99.4 | MetaCyc_GH8O_1224_MONOMER or MetaCyc_GH8O_1226_MONOMER | -
MNXR63948_i | (S)-dihydroorotate + L-glutamine residue <-> an ubiquinol + orotate | intracellular | 1.3.5.2, 1.3.99.11 | MetaCyc_GH8O_1500_MONOMER | -
MNXR64189_i | succinate(2-) + L-glutamine residue <-> an ubiquinol + fumarate(2-) | intracellular | 1.3.5.1 | MetaCyc_GH8O_12_MONOMER or MetaCyc_GH8O_13_MONOMER | -
MNXR52112_i | succinate(2-) + a menaquinone <-> a menaquinol + fumarate(2-) | intracellular | 1.3.5.4 | MetaCyc_GH8O_360_MONOMER | -
MNXR52426_i | 2 H(+) + nitrite + H2O + a menaquinone <-> 2 H(+) + nitrate + a menaquinol | intracellular | 1.7.5.1 | MetaCyc_GH8O_1224_MONOMER or MetaCyc_GH8O_1226_MONOMER | -
MNXR62049_i | nitrite + ferricytochrome <-> nitrate + ferrocytochrome | intracellular | 1.9.6.1 | MetaCyc_GH8O_1224_MONOMER or MetaCyc_GH8O_1226_MONOMER | -
MNXR22505_i | L-canavanine + fumarate(2-) <-> canavaninosuccinate | intracellular | 4.3.2.1 | MetaCyc_GH8O_990_MONOMER | -
MNXR20784_i | H(+) + canavaninosuccinate + diphosphate(3-) + AMP <-> O-ureidohomoserine + ATP + L-aspartate(1-) | intracellular | 6.3.4.5 | MetaCyc_GH8O_2944_MONOMER | -
MNXR21689_i | fluoroacetaldehyde + glycerone phosphate <-> 5-fluoro-5-deoxy-d-ribulose-1-phosphate | intracellular | - | - | -
MNXR21688_i | 5-fluoro-5-deoxy-D-ribose-1-phosphate <-> 5-fluoro-5-deoxy-d-ribulose-1-phosphate | intracellular | 5.3.1.- | - | -
MNXR1539_i: Phosphoenolpyruvate:glycerone phosphotransferase | pyruvate + glycerone phosphate <-> glycerone + phosphoenolpyruvate | intracellular | 2.7.1.121 | MetaCyc_GH8O_1084_MONOMER | -
MNXR6776_i | oxaloacetate + phosphate <-> bicarbonate + phosphoenolpyruvate | intracellular | 4.1.1.31 | - | -
MNXR1067_i: R07641 | 2 H(+) + carbamoyl phosphate(2-) + 2 ADP + phosphate <-> NH4(+) + 2 ATP + bicarbonate | intracellular | 6.3.4.16, 6.3.5.5 | MetaCyc_GH8O_1502_MONOMER or MetaCyc_GH8O_1503_MONOMER or MetaCyc_GH8O_1602_MONOMER or MetaCyc_GH8O_2518_MONOMER | -
MNXR61852_i | H(+) + ADP + phosphate + malonyl-CoA <-> acetyl-CoA(4-) + ATP + bicarbonate | intracellular | 6.4.1.2 | MetaCyc_GH8O_2127_MONOMER or MetaCyc_GH8O_2126_MONOMER | -
MNXR20175_i | H(+) + a carboxylated-biotinylated [BCCP dimer] + ADP + phosphate <-> ATP + bicarbonate + a biotinylated [BCCP dimer] | intracellular | 6.3.4.14 | MetaCyc_GH8O_39_MONOMER | -
MNXR61460_i | H(+) + NADH(2-) + bicarbonate + propanoyl-CoA <-> CoA + H2O + 2-methyl-3-oxopropanoate + NAD(+) | intracellular | 1.2.1.27 | MetaCyc_GH8O_1750_MONOMER | -
MNXR23091_i | 2 H2O + L-1-piperideine-6-carboxylate + NAD(+) <-> H(+) + NADH(2-) + L-2-aminoadipate | intracellular | 1.2.1.- | - | -
MNXR1516_i: R04049 | H(+) + NADH(2-) + 3-dehydro-2-deoxy-D-gluconate <-> 2-deoxy-D-gluconate + NAD(+) | intracellular | 1.1.1.125 | MetaCyc_GH8O_542_MONOMER | -
MNXR11142_i | H(+) + NADH(2-) + D-proline zwitterion <-> 5-aminopentanoate + NAD(+) | intracellular | 1.21.4.-, 1.21.4.1 | - | -
MNXR22552_i | NADH(2-) + CO(2) + D-ribulose 5-phosphate(2-) <-> 6-phosphonatooxy-D-gluconate + NAD(+) | intracellular | 1.1.1.- | - | -
MNXR16307_i: 4-(phosphonooxy)threonine:NAD oxidoreductase | NADH(2-) + 3-ammonio-2-oxopropyl phosphate(1-) + CO(2) <-> 4-(phosphonooxy)-L-threonine + NAD(+) | intracellular | 1.1.1.262 | MetaCyc_GH8O_3050_MONOMER | -
MNXR62107_i | H2O + NAD(+) + a primary alcohol <-> H(+) + NADH(2-) + alkyl hydroperoxide | intracellular | 1.8.1.- | MetaCyc_GH8O_2620_MONOMER | -
MNXR3068_i | D-threo-isocitrate(3-) + NAD(+) <-> NADH(2-) + CO(2) + 2-oxoglutarate | intracellular | 1.1.1.286, 1.1.1.41 | MetaCyc_GH8O_1315_MONOMER | -
MNXR62712_i | H(+) + 2-oxoglutarate + an aminated amine donor <-> L-glutamate + a deaminated amine donor | intracellular | 2.6.1.- | - | -
MNXR62456_i | H(+) + an aminated amine donor + 3-[(1S)-cyclohex-3-en-1-yl)]-2-oxopropanoate <-> L-3-cyclohex-2'-enylalanine + a deaminated amine donor | intracellular | 2.6.1.- | - | -
MNXR62457_i | H(+) + 2 CoA + CO(2) + salinosporamide A <-> chloroethylmalonyl-CoA + L-3-cyclohex-2'-enylalanine + acetyl-CoA(4-) | intracellular | - | MetaCyc_GH8O_1738_MONOMER | -
MNXR21672_i | NADH(2-) + 4-chloro-crotonyl-CoA + CO(2) <-> chloroethylmalonyl-CoA + NAD(+) | intracellular | 1.1.1.- | MetaCyc_GH8O_2100_MONOMER | -
MNXR3956_i: 3-methyl-2-oxobutanoate:NAD+ oxidoreductase (CoA-mehtylpropanoylating) | CoA + 3-methyl-2-oxobutanoate + NAD(+) <-> NADH(2-) + CO(2) + isobutyryl-CoA | intracellular | 1.2.1.25 | MetaCyc_GH8O_2534_MONOMER | -
MNXR55115_i | H(+) + H(+) + 3-ureido-isobutyrate + H2O <-> CO(2) + NH4(+) + (R)-3-aminoisobutyric acid zwitterion | intracellular | 3.5.1.6 | MetaCyc_GH8O_1281_MONOMER | -
MNXR62231_i | 2-Hydroxymuconate semialdehyde + CO(2) <-> H(+) + H(+) + 2-hydroxy-5-carboxymuconate-6-semialdehyde | intracellular | - | - | -
MNXR21085_i | H(+) + 2-hydroxy-5-carboxymuconate-6-semialdehyde <-> 3,4-dihydroxybenzoate + dioxygen | intracellular | - | - | -
MNXR59606_i: alkane,reduced-flavoprotein:oxygen oxidoreductase (RH-hydroxylating) | H2O + an oxidized flavoprotein + a primary alcohol <-> a reduced flavoprotein + A + dioxygen | intracellular | 1.14.14.1 | MetaCyc_GH8O_1049_MONOMER | -
MNXR61702_i | A + alpha-D-mannose <-> H2O + alpha-D-mannoside | intracellular | 3.2.1.24 | MetaCyc_GH8O_2089_MONOMER | -
MNXR61712_i | an N-acetyl-β-D-hexosaminide + H2O <-> an N-acetyl-β-D-hexosamine + A | intracellular | 3.2.1.52 | MetaCyc_GH8O_635_MONOMER | -
MNXR56648_i: alkylmercury mercuric-lyase (alkane-forming) | H(+) + alkylmercury <-> Hg(2+) + A | intracellular | 4.99.1.2 | MetaCyc_GH8O_1802_MONOMER or MetaCyc_GH8O_1803_MONOMER | -
MNXR20754_i | H(+) + phenylmercury acetate <-> Hg(2+) + benzene + acetate | intracellular | 4.99.1.2 | MetaCyc_GH8O_1802_MONOMER or MetaCyc_GH8O_1803_MONOMER | -
MNXR1171_i: citrate oxaloacetate-lyase (forming acetate from the pro-S carboxymethyl group of citrate) | citrate <-> acetate + oxaloacetate | intracellular | 4.1.3.6 | Rxyl_0366 or Rxyl_2830 or Rxyl_1676 or Rxyl_2556 or Rxyl_2557 | -
MNXR15807_i: O3-acetyl-L-serine:thiosulfate 2-amino-2-carboxyethyltransferase (reducing, L-cysteine-forming) | H(+) + thioredoxin + trioxidosulfanidosulfate(1-) + O-acetyl-L-serine zwitterion <-> thioredoxin disulfide + acetate + L-cysteine zwitterion + HSO(3)(-) | intracellular | 2.5.1.47, 2.5.1.49, 4.2.99.8 | Rxyl_0463 or Rxyl_0746 or Rxyl_3192 | -
MNXR15376_i: O3-Acetyl-L-serine acetate-lyase (adding hydrogen sulfide) | 2 H(+) + acetate + L-selenocysteine zwitterion <-> H(+) + O-acetyl-L-serine zwitterion + hydrogen selenide | intracellular | 2.5.1.47 | MetaCyc_GH8O_753_MONOMER or MetaCyc_GH8O_3256_MONOMER | -
MNXR62703_i | H(+) + NADPH + glutathioselenol(1-) <-> NADP(+) + glutathione + hydrogen selenide | intracellular | - | - | -
MNXR62701_i | H(+) + NADPH + selenodiglutathione(2-) <-> H(+) + NADP(+) + glutathione + glutathioselenol(1-) | intracellular | - | - | -
MNXR62674_i | 3 H(+) + selenous acid + AMP + glutathione disulfide(2-) <-> 2 H(+) + adenosine 5'-phosphoselenate + 2 glutathione | intracellular | 1.8.4.9 | - | -
MNXR23659_i | hypoglycin A + glutathione <-> hypoglycin B + L-cysteinylglycine | intracellular | 2.3.2.2 | MetaCyc_GH8O_299_MONOMER or MetaCyc_GH8O_1287_MONOMER | -
MNXR23864_i | H(+) + NADPH + a 3-oxo-hexanoyl-[acp] <-> an (R)-3-hydroxyhexanoyl-[acp] + NADP(+) | intracellular | 1.1.1.100 | - | -
MNXR23865_i | H2O + a trans hex-2-enoyl-[acp] <-> an (R)-3-hydroxyhexanoyl-[acp] | intracellular | 4.2.1.59 | MetaCyc_GH8O_1405_MONOMER or MetaCyc_GH8O_2389_MONOMER | -
MNXR20969_i | H(+) + a 3-oxo-cis-Δ9-hexadecenoyl-[acp] + NADPH <-> a 3R-hydroxy cis Δ9-hexadecenoyl-[acp] + NADP(+) | intracellular | 1.1.1.100 | - | -
MNXR20970_i | a 3R-hydroxy cis Δ9-hexadecenoyl-[acp] <-> a trans-Δ3-cis-Δ9-hexadecenoyl-[acp] + H2O | intracellular | 4.2.1.59 | MetaCyc_GH8O_1405_MONOMER | -
MNXR20971_i | H(+) + a trans-Δ3-cis-Δ9-hexadecenoyl-[acp] + NADPH <-> NADP(+) + a palmitoleoyl-[acp] | intracellular | 1.3.1.10 | - | -
MNXR37888_i | H2O + a palmitoleoyl-[acp] <-> H(+) + holo-[acyl-carrier protein] + palmitoleate | intracellular | 3.1.2.14 | - | -
MNXR61131_i: acyl-ACP:1-acyl-sn-glycerol-3-phosphate 2-O-acyltransferase | a 1,2-diacylglycerol-3-phosphate + holo-[acyl-carrier protein] <-> 1-acyl-sn-glycerol 3-phosphate + acyl-[acyl-carrier protein] | intracellular | 2.3.1.51 | - | -
MNXR37894_i | 1-acyl-sn-glycerol 3-phosphate + phosphate <-> acyl monophosphate + sn-glycerol 3-phosphate(2-) | intracellular | 2.3.1.- | MetaCyc_GH8O_395_MONOMER or MetaCyc_GH8O_2152_MONOMER | -
MNXR6741_i: Acyl phosphate phosphohydrolase | H(+) + fatty acid anion + phosphate <-> acyl monophosphate + H2O | intracellular | 3.6.1.7 | MetaCyc_GH8O_802_MONOMER | -
MNXR63780_i | phosphate + acyl-[acyl-carrier protein] <-> acyl monophosphate + holo-[acyl-carrier protein] | intracellular | - | - | -
RXN3O-5304 | a stearoyl-[acp] + CoA <-> stearoyl-CoA(4-) + holo-[acyl-carrier protein] | intracellular | - | MetaCyc_GH8O_2389_MONOMER | -
MNXR36837_i | CO(2) + a 3-oxoacyl-[acp] + holo-[acyl-carrier protein] <-> a 2,3,4-saturated fatty acyl-[acp] + a malonyl-[acp] | intracellular | 2.3.1.41 | MetaCyc_GH8O_1098_MONOMER or MetaCyc_GH8O_1403_MONOMER or MetaCyc_GH8O_1408_MONOMER or MetaCyc_GH8O_2389_MONOMER | -
MNXR20331_i | H(+) + a trans-2-enoyl-[acyl-carrier protein] + NADPH <-> NADP(+) + a 2,3,4-saturated fatty acyl-[acp] | intracellular | 1.3.1.10 | MetaCyc_GH8O_2389_MONOMER | -
MNXR20330_i | H(+) + NADH(2-) + a trans-2-enoyl-[acyl-carrier protein] <-> a 2,3,4-saturated fatty acyl-[acp] + NAD(+) | intracellular | 1.3.1.9 | MetaCyc_GH8O_862_MONOMER | -
MNXR4977_i | H(+) + NADH(2-) + D-tagaturonate <-> D-altronate + NAD(+) | intracellular | 1.1.1.58 | - | -
MNXR37188_i | H(+) + NADH(2-) + keto-D-fructuronate <-> D-mannonate + NAD(+) | intracellular | 1.1.1.57 | - | -
MNXR6836_i | H(+) + D-mannuronate + NADPH <-> D-mannonate + NADP(+) | intracellular | 1.1.1.131 | MetaCyc_GH8O_83_MONOMER | -
MNXR62742_i | H(+) + NADPH + a 3-oxo-docosapentaenoyl [acp] <-> NADP(+) + 3R-hydroxy-docosapentaenoyl [acp] | intracellular | 1.1.1.100 | - | -
MNXR64056_i | H(+) + a cis,cis-delta7,25-3-oxo-C44:2-[acp] + NADPH <-> a cis,cis-delta7,25-3-hydroxyC44:2-[acp] + NADP(+) | intracellular | 1.1.1.100 | MetaCyc_GH8O_1406_MONOMER or MetaCyc_GH8O_2385_MONOMER or MetaCyc_GH8O_2443_MONOMER | -
MNXR64080_i | H(+) + a cis-delta5-3-oxo-C24:1-[acp] + NADPH <-> a cis-delta5-3-hydroxyC24:1-[acp] + NADP(+) | intracellular | 1.1.1.100 | - | -
MNXR23932_i | H(+) + a 3-oxo-stearoyl-[acp] + NADPH <-> a (R)-3-hydroxystearoyl-[acp] + NADP(+) | intracellular | 1.1.1.100 | - | -
MNXR23933_i | a trans-octadec-2-enoyl-[acp] + H2O <-> a (R)-3-hydroxystearoyl-[acp] | intracellular | 4.2.1.59 | MetaCyc_GH8O_1405_MONOMER | -
MNXR64017_i | H(+) + a cis,cis-delta15,33-3-oxo-C52:2-[acp] + NADPH <-> a cis,cis-delta15,33-3-hydroxy C52:2-[acp] + NADP(+) | intracellular | 1.1.1.100 | MetaCyc_GH8O_1406_MONOMER or MetaCyc_GH8O_2385_MONOMER or MetaCyc_GH8O_2443_MONOMER | -
MNXR64024_i | H(+) + a cis,cis-delta5,23-3-oxo-C42:2-[acp] + NADPH <-> a cis,cis-delta5,23-3-hydroxyC42:2-[acp] + NADP(+) | intracellular | 1.1.1.100 | MetaCyc_GH8O_1406_MONOMER or MetaCyc_GH8O_2385_MONOMER or MetaCyc_GH8O_2443_MONOMER | -
MNXR14636_i: primary_alcohol:NADP+ oxidoreductase | H(+) + aldehyde + NADPH <-> NADP(+) + a primary alcohol | intracellular | 1.1.1.2, 1.1.1.71 | MetaCyc_GH8O_210_MONOMER or MetaCyc_GH8O_258_MONOMER or MetaCyc_GH8O_699_MONOMER or MetaCyc_GH8O_947_MONOMER or MetaCyc_GH8O_953_MONOMER or MetaCyc_GH8O_1591_MONOMER or MetaCyc_GH8O_1792_MONOMER or MetaCyc_GH8O_2100_MONOMER or MetaCyc_GH8O_2150_MONOMER or MetaCyc_GH8O_2429_MONOMER or MetaCyc_GH8O_2449_MONOMER or MetaCyc_GH8O_2633_MONOMER or MetaCyc_GH8O_3215_MONOMER | -
MNXR61891_i | acceptor beta-D-glucuronoside + H2O <-> a primary alcohol + D-glucuronate | intracellular | 3.2.1.31 | - | -
MNXR56440_i: phosphate-monoester phosphohydrolase | a primary alcohol + phosphate <-> phosphate monoester (0) + H2O | intracellular | 3.1.3.1, 3.1.3.2 | MetaCyc_GH8O_314_MONOMER or MetaCyc_GH8O_519_MONOMER or MetaCyc_GH8O_452_MONOMER | -
MNXR59196_i: Glycerophosphodiester glycerophosphohydrolase | H2O + glycerol 1-phosphodiester <-> H(+) + sn-glycerol 3-phosphate(2-) + a primary alcohol | intracellular | 3.1.4.46 | MetaCyc_GH8O_2035_MONOMER or MetaCyc_GH8O_2105_MONOMER or MetaCyc_GH8O_311_MONOMER | -
MNXR59173_i: Carboxylic-ester hydrolase | H(+) + fatty acid anion + a primary alcohol <-> carboxylic ester + H2O | intracellular | 3.1.1.1 | MetaCyc_GH8O_1071_MONOMER | -